JX_bin_7_pep (JianfengLiu1/Biohydrogen_GEMs_iMeta): Amino acids and related molecules
Organism: an organism or community that the file does not name
5 reactions and 4 genes.
The model file names no subsystems; reactions are grouped by the subsystem or pathway that their identifiers have in BiGG, VMH, KEGG or MetaCyc, so a group may be only a fragment of its pathway.

1. Dihydroxy acid dehydratase  2 3 dihydroxy 3 methylpentanoate
   (R)-2,3-Dihydroxy-3-methylpentanoate → R 2 Oxo 3 methylpentanoate + H2O  (cytosol)
   Genes: JX_bin_7_GM000635

2. Isoleucine dehydrogenase, EC 1.4.1.20, 1.4.1.9
   H2O + L-Isoleucine + Nicotinamide adenine dinucleotide ⇌ R 2 Oxo 3 methylpentanoate + H+ + Nicotinamide adenine dinucleotide - reduced + Ammonium  (cytosol)

3. Histidinol phosphate transaminase, EC 2.6.1.9
   L-Glutamate + 3-(Imidazol-4-yl)-2-oxopropyl phosphate ⇌ 2-Oxoglutarate + L-Histidinol phosphate  (cytosol)
   Genes: JX_bin_7_GM000188

4. Ornithine transacetylase, EC 2.3.1.35
   N2-Acetyl-L-ornithine + L-Glutamate ⇌ N-Acetyl-L-glutamate + L Ornithine  (cytosol)
   Genes: JX_bin_7_GM001186

5. Phosphoribosyl AMP cyclohydrolase, EC 3.5.4.19
   H2O + 1-(5-Phosphoribosyl)-AMP → 1-(5-Phosphoribosyl)-5-[(5-phosphoribosylamino)methylideneamino]imidazole-4-carboxamide  (cytosol)
   Genes: JX_bin_7_GM001262

Genes: JX_bin_7_GM000635, JX_bin_7_GM000188, JX_bin_7_GM001186, JX_bin_7_GM001262